Folate metabolism in an organism or community that the file does not name
Subsystem of Brevinema_sp_NWS_MAG_00003_testmultiplegenomes (TheMEMOLab/SalmonMicrobialGenomeAtlas_SMGA), a genome-scale metabolic model of an organism or community that the file does not name. It holds 9 reactions and 5 genes.

reaction | equation | compartment | EC | gene rule | PMID
DHFS: dihydrofolate synthase | ATP + Dihydropteroate + L-glutamate => ADP + 7,8-Dihydrofolate + proton + hydrogenphosphate | cytosol | 6.3.2.12, 6.3.2.17 | Brevinema_sp._NWS_MAG_00003__testmultiplegenomes.RAST.CDS.526 and Brevinema_sp._NWS_MAG_00003__testmultiplegenomes.RAST.CDS.526 | -
FOLR3: tetrahydrofolate NAD oxidoreductase | 2 Nicotinamide adenine dinucleotide + 5,6,7,8-Tetrahydrofolate <=> Folate + proton + 2 Nicotinamide adenine dinucleotide - reduced | cytosol | - | - | -
FOMETR: aminomethyltransferase | 5-formyltetrahydrofolate(2-) + proton <=> Water + 5,10-Methenyltetrahydrofolate | cytosol | - | Brevinema_sp._NWS_MAG_00003__testmultiplegenomes.RAST.CDS.738 | -
MTHFC: Methenyltetrahydrofolate Cyclohydrolase | Water + 5,10-Methenyltetrahydrofolate <=> 10-Formyltetrahydrofolate + proton | cytosol | 1.5.1.15, 3.5.4.9 | Brevinema_sp._NWS_MAG_00003__testmultiplegenomes.RAST.CDS.464 | -
FPGS7: Folylpolyglutamate Synthetase (10Fthf) | 10-Formyltetrahydrofolate + ATP + 4 L-glutamate => 10-formyltetrahydrofolate-[Glu](5) + ADP + 3 Water + proton + hydrogenphosphate | cytosol | - | Brevinema_sp._NWS_MAG_00003__testmultiplegenomes.RAST.CDS.526 and Brevinema_sp._NWS_MAG_00003__testmultiplegenomes.RAST.CDS.526 | -
MTHFD: Methylenetetrahydrofolate Dehydrogenase (NADP) | 5,10-Methylenetetrahydrofolate + Nicotinamide adenine dinucleotide phosphate <=> 5,10-Methenyltetrahydrofolate + Nicotinamide adenine dinucleotide phosphate - reduced | cytosol | 1.5.1.5 | Brevinema_sp._NWS_MAG_00003__testmultiplegenomes.RAST.CDS.464 | -
FTHFCL: 5-Formethyltetrahydrofolate Cyclo-Ligase | 5-formyltetrahydrofolate(2-) + ATP => ADP + 5,10-Methenyltetrahydrofolate + hydrogenphosphate | cytosol | 6.3.3.2 | Brevinema_sp._NWS_MAG_00003__testmultiplegenomes.RAST.CDS.107 | -
METFR: methylenetetrahydrofolate reductase NADPH2 | 5-Methyltetrahydrofolate + Nicotinamide adenine dinucleotide phosphate <=> 2 proton + 5,10-Methylenetetrahydrofolate + Nicotinamide adenine dinucleotide phosphate - reduced | cytosol | - | - | -
r0708: 2-Amino-4-Hydroxy-6- (Erythro-1, 2, 3-Trihydroxypropyl) Dihydropteridine Triphosphate 7, 8-8, 9-Dihydrolase | 7,8-dihydroneopterin 3-triphosphate(4-) + Water => 2,5-Diamino-6-(5-triphosphoryl-3,4-trihydroxy-2-oxopentyl)- amino-4-oxopyrimidine | cytosol | 3.5.4.16 | Brevinema_sp._NWS_MAG_00003__testmultiplegenomes.RAST.CDS.183 | -

Genes: Brevinema_sp._NWS_MAG_00003__testmultiplegenomes.RAST.CDS.526, Brevinema_sp._NWS_MAG_00003__testmultiplegenomes.RAST.CDS.738, Brevinema_sp._NWS_MAG_00003__testmultiplegenomes.RAST.CDS.107, Brevinema_sp._NWS_MAG_00003__testmultiplegenomes.RAST.CDS.464, Brevinema_sp._NWS_MAG_00003__testmultiplegenomes.RAST.CDS.183